# Nucleotide metabolism - Sulfitobacter sp. PM12
KEGG pathway sulp01232
Organism: Sulfitobacter sp. PM12 (Prokaryotes > Bacteria > Alphaproteobacteria > Sulfitobacter)
Derived from the reference map by orthology, which does not show that the pathway is active here.
Only part of this genome's gene assignments is listed here.
Class: Pathway map

[Guanine ribonucleotide biosynthesis, IMP => GDP,GTP (module M00050, complete in this genome)]
1. IMP => Xanthosine 5'-phosphate. IMP + NAD+ + H2O <=> Xanthosine 5'-phosphate + NADH + H+ (R01130, EC 1.1.1.205). Catalysed by IMP dehydrogenase: guaB (AADW22_08455).
2. Xanthosine 5'-phosphate => GMP. ATP + Xanthosine 5'-phosphate + Ammonia <=> AMP + Diphosphate + GMP (R01230, EC 6.3.5.2). Catalysed by GMP synthase (glutamine-hydrolysing): guaA (AADW22_09570). Alternatively: ATP + Xanthosine 5'-phosphate + L-Glutamine + H2O <=> AMP + Diphosphate + GMP + L-Glutamate (R01231, EC 6.3.5.2). Catalysed by GMP synthase (glutamine-hydrolysing): guaA.
3. GMP <=> GDP. ATP + GMP <=> ADP + GDP (R00332, EC 2.7.4.8). Catalysed by guanylate kinase: gmk (AADW22_10050).
4. GDP <=> GTP. ATP + GDP <=> ADP + GTP (R00330, EC 2.7.4.6). Catalysed by nucleoside-diphosphate kinase: ndk (AADW22_09835).

[Adenine ribonucleotide biosynthesis, IMP => ADP,ATP (module M00049, complete in this genome)]
1. IMP => N6-(1,2-Dicarboxyethyl)-AMP. GTP + IMP + L-Aspartate <=> GDP + Orthophosphate + N6-(1,2-Dicarboxyethyl)-AMP (R01135, EC 6.3.4.4). Catalysed by adenylosuccinate synthase: AADW22_06905.
2. N6-(1,2-Dicarboxyethyl)-AMP => AMP. N6-(1,2-Dicarboxyethyl)-AMP <=> Fumarate + AMP (R01083, EC 4.3.2.2). Catalysed by adenylosuccinate lyase: purB (AADW22_12085).
3. AMP <=> ADP. Reaction R00127 or R00333.
4. ADP <=> ATP. ATP + NDP <=> ADP + Nucleoside triphosphate (R00331, EC 2.7.4.6). Catalysed by nucleoside-diphosphate kinase: ndk.

[Pyrimidine deoxyribonucleotide biosynthesis, UDP => dTTP (module M00938, partly present)]
1. UDP <=> dUDP. Reaction R02018.
2. dUDP <=> dUTP. ATP + dUDP <=> ADP + dUTP (R02331, EC 2.7.4.6). Catalysed by nucleoside-diphosphate kinase: ndk.
3. dUTP => dUMP. dUTP + H2O <=> dUMP + Diphosphate (R02100, EC 3.6.1.23). Catalysed by dUTP diphosphatase: dut (AADW22_03730).
4. dUMP => dTMP. 5,10-Methylenetetrahydrofolate + dUMP + NADPH + H+ <=> Tetrahydrofolate + dTMP + NADP+ (R06613, EC 2.1.1.148). Catalysed by thymidylate synthase (FAD): thyX (AADW22_06725).
5. dTMP => dTDP. ATP + dTMP <=> ADP + dTDP (R02094, EC 2.7.4.9). Catalysed by dTMP kinase: tmk (AADW22_07490).
6. dTDP <=> dTTP. ATP + dTDP <=> ADP + dTTP (R02093, EC 2.7.4.6). Catalysed by nucleoside-diphosphate kinase: ndk.

[Adenine ribonucleotide degradation, AMP => Urate (module M00958, partly present)]
1. AMP => IMP. Reaction R00181.
2. IMP => Inosine. IMP + H2O <=> Inosine + Orthophosphate (R01126, EC 3.1.3.5). Catalysed by 5'/3'-nucleotidase: surE (AADW22_11155).
3. From the substrate of step 1: AMP => Adenosine. AMP + H2O <=> Adenosine + Orthophosphate (R00183, EC 3.1.3.5). Catalysed by 5'/3'-nucleotidase: surE.
4. Adenosine => Inosine. Adenosine + H2O <=> Inosine + Ammonia (R01560, EC 3.5.4.4). Catalysed by purine-nucleoside/S-methyl-5'-thioadenosine phosphorylase / adenosine deaminase: pgeF (AADW22_13170).
5. Inosine <=> Hypoxanthine. Inosine + Orthophosphate <=> Hypoxanthine + alpha-D-Ribose 1-phosphate (R01863, EC 2.4.2.1). Catalysed by purine-nucleoside phosphorylase: deoD (AADW22_04320); purine-nucleoside/S-methyl-5'-thioadenosine phosphorylase / adenosine deaminase: pgeF.
6. Hypoxanthine => Xanthine. Hypoxanthine + NAD+ + H2O <=> Xanthine + NADH + H+ (R01768, EC 1.17.1.4). Catalysed by xanthine dehydrogenase YagS FAD-binding subunit: AADW22_05465; xanthine dehydrogenase small subunit: xdhA (AADW22_05745).
7. Xanthine => Urate. Xanthine + NAD+ + H2O <=> Urate + NADH + H+ (R02103, EC 1.17.1.4). Catalysed by xanthine dehydrogenase YagS FAD-binding subunit: AADW22_05465; xanthine dehydrogenase small subunit: xdhA.

[Deoxyribonucleotide biosynthesis, ADP/GDP/CDP/UDP => dATP/dGTP/dCTP/dUTP (module M00053, partly present)]
1. ADP => dADP. Reaction R02017.
2. dADP <=> dATP. ATP + dADP <=> ADP + dATP (R01137, EC 2.7.4.6). Catalysed by nucleoside-diphosphate kinase: ndk.
3. New starting compound: GDP => dGDP. Reaction R02019.
4. dGDP <=> dGTP. ATP + dGDP <=> ADP + dGTP (R01857, EC 2.7.4.6). Catalysed by nucleoside-diphosphate kinase: ndk.
5. New starting compound: CDP => dCDP. Reaction R02024.
6. dCDP <=> dCTP. ATP + dCDP <=> ADP + dCTP (R02326, EC 2.7.4.6). Catalysed by nucleoside-diphosphate kinase: ndk.
7. New starting compound: UDP <=> dUDP. Reaction R02018.
8. dUDP <=> dUTP. Reaction R02331 (ndk), as in step 2 of module M00938.

[Pyrimidine ribonucleotide biosynthesis, UMP => UDP/UTP,CDP/CTP (module M00052, partly present)]
1. UMP <=> UDP. ATP + UMP <=> ADP + UDP (R00158, EC 2.7.4.22). Catalysed by uridylate kinase: pyrH (AADW22_09385).
2. UDP <=> UTP. ATP + UDP <=> ADP + UTP (R00156, EC 2.7.4.6). Catalysed by nucleoside-diphosphate kinase: ndk.
3. UTP => CTP. Reaction R00571 or R00573.
4. CTP <=> CDP. ATP + CDP <=> ADP + CTP (R00570, EC 2.7.4.6). Catalysed by nucleoside-diphosphate kinase: ndk.

[Guanine ribonucleotide degradation, GMP => Urate (module M00959, partly present)]
1. GMP => Guanosine. GMP + H2O <=> Guanosine + Orthophosphate (R01227, EC 3.1.3.5). Catalysed by 5'/3'-nucleotidase: surE.
2. Guanosine <=> Guanine. Guanosine + Orthophosphate <=> Guanine + alpha-D-Ribose 1-phosphate (R02147, EC 2.4.2.1). Catalysed by purine-nucleoside phosphorylase: deoD; purine-nucleoside/S-methyl-5'-thioadenosine phosphorylase / adenosine deaminase: pgeF.
3. Guanine => Xanthine. Guanine + H2O <=> Xanthine + Ammonia (R01676, EC 3.5.4.3). Catalysed by guanine deaminase: guaD (AADW22_06420).
4. Xanthine => Urate. Reaction R02103 (AADW22_05465, xdhA), as in step 7 of module M00958.

[Further reactions]
- AMP => Adenine. AMP + H2O <=> Adenine + D-Ribose 5-phosphate (R00182, EC 3.2.2.4). Catalysed by AMP nucleosidase: AADW22_02430.
- Adenine <=> AMP. AMP + Diphosphate <=> Adenine + 5-Phospho-alpha-D-ribose 1-diphosphate (R00190, EC 2.4.2.7). Catalysed by adenine phosphoribosyltransferase: AADW22_12725.
- Adenine => Hypoxanthine. Adenine + H2O <=> Hypoxanthine + Ammonia (R01244, EC 3.5.4.2). Catalysed by adenine deaminase: ade (AADW22_02435).
- Hypoxanthine => IMP. IMP + Diphosphate <=> Hypoxanthine + 5-Phospho-alpha-D-ribose 1-diphosphate (R01132, EC 2.4.2.8). Catalysed by hypoxanthine phosphoribosyltransferase: hpt (AADW22_09600).
- dGMP => Deoxyguanosine. dGMP + H2O <=> Deoxyguanosine + Orthophosphate (R01968, EC 3.1.3.5). Catalysed by 5'/3'-nucleotidase: surE.
- Deoxyguanosine <=> Guanine. Deoxyguanosine + Orthophosphate <=> Guanine + 2-Deoxy-D-ribose 1-phosphate (R01969, EC 2.4.2.1). Catalysed by purine-nucleoside phosphorylase: deoD.
- Guanine => GMP. GMP + Diphosphate <=> Guanine + 5-Phospho-alpha-D-ribose 1-diphosphate (R01229, EC 2.4.2.22, 2.4.2.8). Catalysed by hypoxanthine phosphoribosyltransferase: hpt; xanthine phosphoribosyltransferase: gpt (AADW22_10930).
- dGMP <=> dGDP. ATP + dGMP <=> ADP + dGDP (R02090, EC 2.7.4.8). Catalysed by guanylate kinase: gmk.
- Uracil => UMP. UMP + Diphosphate <=> Uracil + 5-Phospho-alpha-D-ribose 1-diphosphate (R00966, EC 2.4.2.9). Catalysed by uracil phosphoribosyltransferase: upp (AADW22_13060).
- UMP => Uridine. UMP + H2O <=> Uridine + Orthophosphate (R00963, EC 3.1.3.5). Catalysed by 5'/3'-nucleotidase: surE.
- CMP => Cytidine. CMP + H2O <=> Cytidine + Orthophosphate (R00511, EC 3.1.3.5). Catalysed by 5'/3'-nucleotidase: surE.
- CMP <=> CDP. ATP + CMP <=> ADP + CDP (R00512, EC 2.7.4.25). Catalysed by CMP/dCMP kinase: AADW22_12795.
- dUMP => dUDP. ATP + dUMP <=> ADP + dUDP (R02098, EC 2.7.4.9). Catalysed by dTMP kinase: tmk.
- dUMP => Deoxyuridine. dUMP + H2O <=> Deoxyuridine + Orthophosphate (R02102, EC 3.1.3.5). Catalysed by 5'/3'-nucleotidase: surE.
- dCMP => Deoxycytidine. dCMP + H2O <=> Deoxycytidine + Orthophosphate (R01664, EC 3.1.3.5). Catalysed by 5'/3'-nucleotidase: surE.
- dCMP <=> dCDP. ATP + dCMP <=> ADP + dCDP (R01665, EC 2.7.4.25). Catalysed by CMP/dCMP kinase: AADW22_12795.
- dTMP => Thymidine. dTMP + H2O <=> Thymidine + Orthophosphate (R01569, EC 3.1.3.5). Catalysed by 5'/3'-nucleotidase: surE.
- dTTP => dTMP. dTTP + H2O <=> dTMP + Diphosphate (R11323, EC 3.6.1.9, 3.6.1.-). Catalysed by nucleoside triphosphate diphosphatase: mazG (AADW22_09740); nucleoside triphosphate pyrophosphatase: AADW22_01910.
- Adenosine <=> Adenine. Adenosine + Orthophosphate <=> Adenine + alpha-D-Ribose 1-phosphate (R01561, EC 2.4.2.1). Catalysed by purine-nucleoside phosphorylase: deoD; purine-nucleoside/S-methyl-5'-thioadenosine phosphorylase / adenosine deaminase: pgeF.
- Xanthine => Xanthosine 5'-phosphate. Xanthosine 5'-phosphate + Diphosphate <=> Xanthine + 5-Phospho-alpha-D-ribose 1-diphosphate (R02142, EC 2.4.2.22, 2.4.2.8). Catalysed by hypoxanthine phosphoribosyltransferase: hpt; xanthine phosphoribosyltransferase: gpt.
- Xanthosine 5'-phosphate => Xanthosine. Xanthosine 5'-phosphate + H2O <=> Xanthosine + Orthophosphate (R02719, EC 3.1.3.5). Catalysed by 5'/3'-nucleotidase: surE.
- Xanthosine <=> Xanthine. Xanthosine + Orthophosphate <=> Xanthine + alpha-D-Ribose 1-phosphate (R02297, EC 2.4.2.1). Catalysed by purine-nucleoside phosphorylase: deoD.
- ATP => AMP. ATP + H2O <=> AMP + Diphosphate (R00087, EC 3.6.1.9). Catalysed by nucleoside triphosphate diphosphatase: mazG.
- GTP => GMP. GTP + H2O <=> GMP + Diphosphate (R00426, EC 3.6.1.9). Catalysed by nucleoside triphosphate diphosphatase: mazG.
- UTP => UMP. UTP + H2O <=> UMP + Diphosphate (R00662, EC 3.6.1.9, 3.6.1.-). Catalysed by nucleoside triphosphate diphosphatase: mazG; nucleoside triphosphate pyrophosphatase: AADW22_01910.
- CTP => CMP. CTP + H2O <=> CMP + Diphosphate (R00515, EC 3.6.1.9, 3.6.1.-). Catalysed by nucleoside triphosphate diphosphatase: mazG; nucleoside triphosphate pyrophosphatase: AADW22_01910.
- XTP => Xanthosine 5'-phosphate. XTP + H2O <=> Xanthosine 5'-phosphate + Diphosphate (R02720, EC 3.6.1.66). Catalysed by XTP/dITP diphosphohydrolase: rdgB (AADW22_01955).
- dIDP <=> dITP. ATP + dIDP <=> ADP + dITP (R03530, EC 2.7.4.6). Catalysed by nucleoside-diphosphate kinase: ndk.
- dITP => 2'-Deoxyinosine 5'-phosphate. dITP + H2O <=> 2'-Deoxyinosine 5'-phosphate + Diphosphate (R03531, EC 3.6.1.66). Catalysed by XTP/dITP diphosphohydrolase: rdgB.
- 2'-Deoxyinosine 5'-phosphate => Deoxyinosine. 2'-Deoxyinosine 5'-phosphate + H2O <=> Deoxyinosine + Orthophosphate (R12958, EC 3.1.3.5). Catalysed by 5'/3'-nucleotidase: surE.
- Deoxyinosine <=> Hypoxanthine. Deoxyinosine + Orthophosphate <=> Hypoxanthine + 2-Deoxy-D-ribose 1-phosphate (R02748, EC 2.4.2.1). Catalysed by purine-nucleoside phosphorylase: deoD.
- IDP <=> ITP. ATP + IDP <=> ADP + ITP (R00722, EC 2.7.4.6). Catalysed by nucleoside-diphosphate kinase: ndk.
- dAMP => Deoxyadenosine. dAMP + H2O <=> Deoxyadenosine + Orthophosphate (R02088, EC 3.1.3.5). Catalysed by 5'/3'-nucleotidase: surE.
- Deoxyadenosine <=> Adenine. Deoxyadenosine + Orthophosphate <=> Adenine + 2-Deoxy-D-ribose 1-phosphate (R02557, EC 2.4.2.1). Catalysed by purine-nucleoside phosphorylase: deoD.

[Modules complete in this genome]
- Adenine ribonucleotide biosynthesis, IMP => ADP,ATP (M00049)
- Guanine ribonucleotide biosynthesis, IMP => GDP,GTP (M00050)
